Amino sugar and nucleotide sugar metabolism in Lactobacillus gasseri
Subsystem of Lactobacillus gasseri MV-22 (Tjmoutinho/Lactobacillus), a genome-scale metabolic model of Lactobacillus gasseri. It holds 13 reactions and 11 genes.
The model file names no subsystems; reactions are grouped by the subsystem or pathway that their identifiers have in BiGG, VMH, KEGG or MetaCyc, so a group may be only a fragment of its pathway.

reaction | equation | compartment | EC | gene rule | PMID
CDP-3,6-dideoxy-D-glucose 2-epimerase | CDPparatose <-> CDPtyvelose | cytosol | 5.1.3.10 | 559301_._5_._peg_._301 | -
N-Acetyl-D-glucosamine-6-phosphate amidohydrolase | H2O + N-Acetyl-D-glucosamine 6-phosphate <-> Acetate + D-Glucosamine phosphate | cytosol | 3.5.1.25 | 559301_._5_._peg_._1500 | -
D-Glucosamine 1-phosphate 1,6-phosphomutase | D-Glucosamine1-phosphate <-> D-Glucosamine phosphate | cytosol | 5.4.2.10 | 559301_._5_._peg_._591 | -
N-Acetyl-D-glucosamine 6-phosphate 2-epimerase | N-Acetyl-D-glucosamine 6-phosphate <-> N-Acetylmannosamine 6-phosphate | cytosol | 5.1.3.9 | 559301_._5_._peg_._1490 | -
ATP:N-acyl-D-mannosamine 6-phosphotransferase | ATP + N-Acetyl-D-mannosamine <-> ADP + H+ + N-Acetylmannosamine 6-phosphate | cytosol | 2.7.1.60 | 559301_._5_._peg_._1439 | -
UDP-N-acetylmuramate:NADP+ oxidoreductase | NADP + UDP-MurNAc <-> NADPH + H+ + UDP-N-acetylglucosamine enolpyruvate | cytosol | 1.1.1.158, 1.3.1.98 | 559301_._5_._peg_._1831 or 559301_._5_._peg_._598 | -
Acetyl-CoA:D-glucosamine-1-phosphate N-acetyltransferase | Acetyl-CoA + D-Glucosamine1-phosphate -> CoA + H+ + N-Acetyl-D-glucosamine1-phosphate | cytosol | 2.3.1.157 | 559301_._5_._peg_._1453 and 559301_._5_._peg_._1453 | -
UTP:N-acetyl-alpha-D-glucosamine-1-phosphate uridylyltransferase | UTP + N-Acetyl-D-glucosamine1-phosphate <-> PPi + UDP-N-acetylglucosamine | cytosol | 2.7.7.23 | 559301_._5_._peg_._1453 and 559301_._5_._peg_._1453 | -
UDP-N-acetyl-D-glucosamine 2-epimerase | H2O + UDP-N-acetylglucosamine -> UDP + N-Acetyl-D-mannosamine | cytosol | 3.2.1.183, 5.1.3.14 | 559301_._5_._peg_._301 | -
UDP-N-acetyl-D-glucosamine 4-epimerase | UDP-N-acetylglucosamine <-> UDP-N-acetyl-D-galactosamine | cytosol | 5.1.3.2, 5.1.3.7 | 559301_._5_._peg_._1636 or 559301_._5_._peg_._907 | -
UDP-N-acetyl-D-glucosamine 2-epimerase | UDP-N-acetylglucosamine <-> UDP-N-acetyl-D-mannosamine | cytosol | 5.1.3.14 | 559301_._5_._peg_._301 | -
Phosphoenolpyruvate:UDP-N-acetyl-D-glucosamine 1-carboxyvinyl-transferase | UDP-N-acetylglucosamine + Phosphoenolpyruvate -> Phosphate + UDP-N-acetylglucosamine enolpyruvate | cytosol | 2.5.1.7 | - | -
ATP:D-galacturonate 1-phosphotransferase | ATP + D-Galacturonate <-> ADP + H+ + D-Galacturonate 1-phosphate | cytosol | 2.7.1.44 | 559301_._5_._peg_._267 | -

Genes: 559301_._5_._peg_._301, 559301_._5_._peg_._1636, 559301_._5_._peg_._907, 559301_._5_._peg_._1500, 559301_._5_._peg_._1439, 559301_._5_._peg_._1490, 559301_._5_._peg_._1831, 559301_._5_._peg_._598, 559301_._5_._peg_._1453, 559301_._5_._peg_._267, 559301_._5_._peg_._591